One subsystem of SRR22360839_bin.5 (ParkinsonLab/Chicken_microbiome), a genome-scale metabolic model of an organism or community that the file does not name: 4 reactions and 2 genes.

- DKHP <-> 3-Oxopropanoate + Glycerone-phosphate in the cytosol. 2-Deoxy-5-keto-D-gluconic acid 6-phosphate Dihydroxyacetone phosphate-lyase (EC 4.1.2.29), encoded by k141_76193_4625_5452.
- NAD + CoA + 3-Oxopropanoate -> NADH + CO2 + Acetyl-CoA in the cytosol. 3-Oxopropanoate:NAD+ oxidoreductase (decarboxylating, CoA-acetylating) (EC 1.2.1.18), encoded by k141_16491_4654_3221. KEGG R00705; MetaNetX MNXR101665.
- NADP + CoA + 3-Oxopropanoate -> NADPH + CO2 + Acetyl-CoA in the cytosol. 3-Oxopropanoate:NADP+ oxidoreductase (decarboxylating, CoA-acetylating) (EC 1.2.1.18), encoded by k141_16491_4654_3221. KEGG R00706; MetaNetX MNXR106650.
- NADP + CoA + 3-Oxopropanoate <-> H+ + NADPH + Malonyl-CoA in the cytosol. 3-oxopropanoate:NADP+ oxidoreductase (CoA-malonylating) (EC 1.2.1.18), encoded by k141_16491_4654_3221. KEGG R00740; MetaNetX MNXR106663.

Subsystem: myo-inositol degradation I